One subsystem of Path2Models BMID000000142286, a genome-scale metabolic model of Chlamydia trachomatis serovar E (strain E/150): 12 reactions and 17 genes.
The model assigns no subsystems; reactions are grouped by the KEGG pathway of their KEGG reaction, so a group may be only a fragment of its pathway. Arrows are two-way because the pipeline did not curate directions.

reaction | equation | compartment | EC | gene rule | PMID
D-mannose 6-phosphate 1,6-phosphomutase | alpha-D-mannose 1-phosphate(2-) ⇌ D-mannopyranose 6-phosphate(2-) | intracellular | 5.4.2.8 | E150_01535 | -
Phosphoenolpyruvate:UDP-N-acetyl-D-glucosamine 1-carboxyvinyl-transferase | UDP-N-acetyl-alpha-D-glucosamine(2-) + phosphoenolpyruvate ⇌ UDP-N-acetyl-3-O-(1-carboxylatovinyl)-alpha-D-glucosamine + phosphate | intracellular | 2.5.1.7 | E150_02405 or MetaCyc_GJU4_482_MONOMER | -
UDP-N-acetylmuramate:NADP+ oxidoreductase | H(+) + NADH(2-) + UDP-N-acetyl-3-O-(1-carboxylatovinyl)-alpha-D-glucosamine ⇌ UDP-N-acetyl-alpha-D-muramate + NAD(+) | intracellular | 1.1.1.158 | E150_04455 | -
UDP-N-acetylmuramate:NADP+ oxidoreductase | H(+) + UDP-N-acetyl-3-O-(1-carboxylatovinyl)-alpha-D-glucosamine + NADPH ⇌ NADP(+) + UDP-N-acetyl-alpha-D-muramate | intracellular | 1.1.1.158 | E150_04455 or MetaCyc_GJU4_885_MONOMER | -
alpha-D-Glucose 6-phosphate ketol-isomerase | beta-D-fructofuranose 6-phosphate(2-) ⇌ alpha-D-glucose 6-phosphate(2-) | intracellular | 5.3.1.9 | E150_01985 or MetaCyc_GJU4_399_MONOMER | -
alpha-D-Glucose 1-phosphate 1,6-phosphomutase | alpha-D-glucose 6-phosphate(2-) ⇌ alpha-D-glucose 1-phosphate(2-) | intracellular | 5.4.2.10, 5.4.2.2, 5.4.2.5, 5.4.2.6, 5.4.2.8 | MetaCyc_GJU4_309_MONOMER | -
ATP:alpha-D-glucose-1-phosphate adenylyltransferase | H(+) + ATP + alpha-D-glucose 1-phosphate(2-) ⇌ diphosphate(3-) + ADP-D-glucose | intracellular | 2.7.7.27 | E150_02590 or MetaCyc_GJU4_519_MONOMER | -
UTP:N-acetyl-alpha-D-glucosamine-1-phosphate uridylyltransferase | H(+) + diphosphate(3-) + UDP-N-acetyl-alpha-D-glucosamine(2-) ⇌ H(+) + UTP (3-) + N-acetyl-alpha-D-glucosamine 1-phosphate(2-) | intracellular | 2.7.7.23 | E150_03805 or MetaCyc_GJU4_756_MONOMER | -
Acetyl-CoA:D-glucosamine-1-phosphate N-acetyltransferase | H(+) + CoA + N-acetyl-alpha-D-glucosamine 1-phosphate(2-) ⇌ acetyl-CoA(4-) + alpha-D-glucosamine 1-phosphate(1-) | intracellular | 2.3.1.157 | MetaCyc_GJU4_662_MONOMER | -
D-Glucosamine 1-phosphate 1,6-phosphomutase | alpha-D-glucosamine 1-phosphate(1-) ⇌ 2-ammonio-2-deoxy-D-glucopyranose 6-phosphate(1-) | intracellular | 5.4.2.10, 5.4.2.2 | E150_04370 or MetaCyc_GJU4_868_MONOMER | -
L-glutamine:D-fructose-6-phosphate isomerase (deaminating) | L-glutamine zwitterion + beta-D-fructofuranose 6-phosphate(2-) ⇌ 2-ammonio-2-deoxy-D-glucopyranose 6-phosphate(1-) + L-glutamate | intracellular | 2.6.1.16 | E150_04375 or MetaCyc_GJU4_869_MONOMER | -
D-glucosamine-6-phosphate aminohydrolase (ketol isomerizing) | H2O + 2-ammonio-2-deoxy-D-glucopyranose 6-phosphate(1-) ⇌ NH4(+) + beta-D-fructofuranose 6-phosphate(2-) | intracellular | 3.5.99.6 | E150_04375 | -

Genes: E150_01985, MetaCyc_GJU4_399_MONOMER, E150_01535, E150_02590, MetaCyc_GJU4_519_MONOMER, E150_03805, MetaCyc_GJU4_756_MONOMER, E150_04370, MetaCyc_GJU4_868_MONOMER, E150_04375, MetaCyc_GJU4_869_MONOMER, E150_02405, MetaCyc_GJU4_482_MONOMER, E150_04455, MetaCyc_GJU4_885_MONOMER, MetaCyc_GJU4_309_MONOMER, MetaCyc_GJU4_662_MONOMER

Subsystem: Amino sugar and nucleotide sugar metabolism